# Biosynthesis of cofactors - Nocardioides aquaticus (part 2 of 2)
KEGG pathway naqu01240
Organism: Nocardioides aquaticus (Prokaryotes > Bacteria > Actinomycetota > Nocardioides)
Projected from a reference pathway through KEGG orthologs, so not all of it need apply to this organism.

Riboflavin biosynthesis, plants and bacteria, GTP => riboflavin/FMN/FAD (module M00125, partly present)
6. 5-Amino-6-(1-D-ribitylamino)uracil + L-3,4-Dihydroxybutan-2-one 4-phosphate => 6,7-Dimethyl-8-(D-ribityl)lumazine. 5-Amino-6-(1-D-ribitylamino)uracil + L-3,4-Dihydroxybutan-2-one 4-phosphate <=> 6,7-Dimethyl-8-(D-ribityl)lumazine + 2 H2O + Orthophosphate (R04457, EC 2.5.1.78). Catalysed by 6,7-dimethyl-8-ribityllumazine synthase: ribH (ENKNEFLB_02723).
7. 6,7-Dimethyl-8-(D-ribityl)lumazine => Riboflavin. 2 6,7-Dimethyl-8-(D-ribityl)lumazine <=> Riboflavin + 5-Amino-6-(1-D-ribitylamino)uracil (R00066, EC 2.5.1.9). Catalysed by riboflavin synthase: ribE (ENKNEFLB_02725).
8. Riboflavin => FMN. ATP + Riboflavin <=> ADP + FMN (R00549, EC 2.7.1.26). Catalysed by riboflavin kinase / FMN adenylyltransferase: ribF (ENKNEFLB_01465).
9. FMN => FAD. ATP + FMN <=> Diphosphate + FAD (R00161, EC 2.7.7.2). Catalysed by riboflavin kinase / FMN adenylyltransferase: ribF.

De novo pyrimidine biosynthesis, glutamine (+ PRPP) => UMP (module M00051, partly present)
1. L-Glutamine => Carbamoyl phosphate. 2 ATP + L-Glutamine + HCO3- + H2O <=> 2 ADP + Orthophosphate + L-Glutamate + Carbamoyl phosphate (R00575, EC 6.3.5.5). Catalysed by carbamoyl-phosphate synthase large subunit: carB (ENKNEFLB_02744); carbamoyl-phosphate synthase small subunit: carA (ENKNEFLB_02745).
2. Carbamoyl phosphate => N-Carbamoyl-L-aspartate. Carbamoyl phosphate + L-Aspartate <=> Orthophosphate + N-Carbamoyl-L-aspartate (R01397, EC 2.1.3.2). Catalysed by aspartate carbamoyltransferase catalytic subunit: pyrB (ENKNEFLB_02750).
3. N-Carbamoyl-L-aspartate => (S)-Dihydroorotate. (S)-Dihydroorotate + H2O <=> N-Carbamoyl-L-aspartate (R01993, EC 3.5.2.3). Catalysed by dihydroorotase: pyrC (ENKNEFLB_02749).
4. (S)-Dihydroorotate => Orotate. (S)-Dihydroorotate + Quinone <=> Orotate + Hydroquinone (R01868, EC 1.3.5.2). Catalysed by dihydroorotate dehydrogenase: pyrD_2 (ENKNEFLB_02743). Alternatively: (S)-Dihydroorotate + NAD+ <=> Orotate + H+ + NADH (R01869, EC 1.3.1.14). Catalysed by dihydroorotate dehydrogenase electron transfer subunit: ENKNEFLB_02742; dihydroorotate dehydrogenase (NAD+) catalytic subunit: pyrD_1 (ENKNEFLB_02741).
5. Orotate + 5-Phospho-alpha-D-ribose 1-diphosphate => Orotidine 5'-phosphate. Orotidine 5'-phosphate + Diphosphate <=> Orotate + 5-Phospho-alpha-D-ribose 1-diphosphate (R01870, EC 2.4.2.10). Catalysed by orotate phosphoribosyltransferase: pyrE_2 (ENKNEFLB_04175).
6. Orotidine 5'-phosphate => UMP. Orotidine 5'-phosphate <=> UMP + CO2 (R00965, EC 4.1.1.23). Catalysed by orotidine-5'-phosphate decarboxylase: pyrF (ENKNEFLB_02740).

Menaquinone biosynthesis, chorismate (+ polyprenyl-PP) => menaquinol (module M00116, partly present)
1. Chorismate <=> Isochorismate (R01717, EC 5.4.4.2). Catalysed by menaquinone-specific isochorismate synthase: dhbC (ENKNEFLB_04132).
2. Isochorismate => 2-Succinyl-5-enolpyruvyl-6-hydroxy-3-cyclohexene-1-carboxylate. Isochorismate + 2-Oxoglutarate <=> 2-Succinyl-5-enolpyruvyl-6-hydroxy-3-cyclohexene-1-carboxylate + CO2 (R08165, EC 2.2.1.9). Catalysed by 2-succinyl-5-enolpyruvyl-6-hydroxy-3-cyclohexene-1-carboxylate synthase: menD (ENKNEFLB_04137).
3. 2-Succinyl-5-enolpyruvyl-6-hydroxy-3-cyclohexene-1-carboxylate => (1R,6R)-6-Hydroxy-2-succinylcyclohexa-2,4-diene-1-carboxylate. Reaction R08166. No gene is listed for this step.
4. (1R,6R)-6-Hydroxy-2-succinylcyclohexa-2,4-diene-1-carboxylate => 2-Succinylbenzoate. 2-Succinylbenzoate + H2O <=> (1R,6R)-6-Hydroxy-2-succinylcyclohexa-2,4-diene-1-carboxylate (R04031, EC 4.2.1.113). Catalysed by o-succinylbenzoate synthase: menC (ENKNEFLB_04138).
5. 2-Succinylbenzoate => 2-Succinylbenzoyl-CoA. ATP + 2-Succinylbenzoate + CoA <=> AMP + Diphosphate + 2-Succinylbenzoyl-CoA (R04030, EC 6.2.1.26). Catalysed by o-succinylbenzoate---CoA ligase: menE (ENKNEFLB_04139).
6. 2-Succinylbenzoyl-CoA => 1,4-Dihydroxy-2-naphthoyl-CoA. 2-Succinylbenzoyl-CoA <=> 1,4-Dihydroxy-2-naphthoyl-CoA + H2O (R07263, EC 4.1.3.36). Catalysed by naphthoate synthase: menB (ENKNEFLB_00310).
7. 1,4-Dihydroxy-2-naphthoyl-CoA => 1,4-Dihydroxy-2-naphthoate. Reaction R07262. No gene is listed for this step.
8. 1,4-Dihydroxy-2-naphthoate + all-trans-Polyprenyl diphosphate => Demethylmenaquinol. all-trans-Polyprenyl diphosphate + 1,4-Dihydroxy-2-naphthoate <=> Demethylmenaquinol + Diphosphate + CO2 (R10757, EC 2.5.1.74). Catalysed by 1,4-dihydroxy-2-naphthoate polyprenyltransferase: menA_2 (ENKNEFLB_04141).
9. Demethylmenaquinol => Menaquinol. Demethylmenaquinol + S-Adenosyl-L-methionine <=> Menaquinol + S-Adenosyl-L-homocysteine (R09736, EC 2.1.1.163). Catalysed by demethylmenaquinone methyltransferase / 2-methoxy-6-polyprenyl-1,4-benzoquinol methylase: menG_3 (ENKNEFLB_04129).

Thiamine biosynthesis, prokaryotes, AIR (+ DXP/glycine) => TMP/TPP (module M00895, partly present)
1. Sulfur-carrier protein => Adenylyl-[sulfur-carrier protein]. Reaction R07459. No gene is listed for this step.
2. Adenylyl-[sulfur-carrier protein] => Thiocarboxy-[sulfur-carrier protein]. Reaction R07461. No gene is listed for this step.
3. New starting compound: Glycine => Iminoglycine. Glycine + Oxygen <=> Iminoglycine + Hydrogen peroxide (R07463, EC 1.4.3.19). Catalysed by glycine oxidase: thiO (ENKNEFLB_01630).
4. 1-Deoxy-D-xylulose 5-phosphate + Iminoglycine + Thiocarboxy-[sulfur-carrier protein] => 2-[(2R,5Z)-2-Carboxy-4-methylthiazol-5(2H)-ylidene]ethyl phosphate. 1-Deoxy-D-xylulose 5-phosphate + Iminoglycine + Thiocarboxy-[sulfur-carrier protein] <=> 2-[(2R,5Z)-2-Carboxy-4-methylthiazol-5(2H)-ylidene]ethyl phosphate + Sulfur-carrier protein + 2 H2O (R10247, EC 2.8.1.10). Catalysed by thiazole synthase: thiG (ENKNEFLB_01632).
5. 2-[(2R,5Z)-2-Carboxy-4-methylthiazol-5(2H)-ylidene]ethyl phosphate => 2-(2-Carboxy-4-methylthiazol-5-yl)ethyl phosphate. Reaction R09977. No gene is listed for this step.
6. New starting compound: Aminoimidazole ribotide => 4-Amino-2-methyl-5-(phosphooxymethyl)pyrimidine. Aminoimidazole ribotide + S-Adenosyl-L-methionine <=> 4-Amino-2-methyl-5-(phosphooxymethyl)pyrimidine + 5'-Deoxyadenosine + L-Methionine + Formate + CO (R03472, EC 4.1.99.17). Catalysed by phosphomethylpyrimidine synthase: thiC (ENKNEFLB_01635).
7. 4-Amino-2-methyl-5-(phosphooxymethyl)pyrimidine => 4-Amino-5-hydroxymethyl-2-methylpyrimidine diphosphate. ATP + 4-Amino-2-methyl-5-(phosphooxymethyl)pyrimidine <=> ADP + 4-Amino-5-hydroxymethyl-2-methylpyrimidine diphosphate (R04509, EC 2.7.4.7). Catalysed by hydroxymethylpyrimidine/phosphomethylpyrimidine kinase: thiD (ENKNEFLB_01634).
8. 4-Amino-5-hydroxymethyl-2-methylpyrimidine diphosphate + 2-(2-Carboxy-4-methylthiazol-5-yl)ethyl phosphate => Thiamin monophosphate. 4-Amino-5-hydroxymethyl-2-methylpyrimidine diphosphate + 2-(2-Carboxy-4-methylthiazol-5-yl)ethyl phosphate <=> Thiamin monophosphate + Diphosphate + CO2 (R10712, EC 2.5.1.3). Catalysed by thiamine-phosphate pyrophosphorylase: thiE_1 (ENKNEFLB_01629).
9. Thiamin monophosphate => Thiamin diphosphate. ATP + Thiamin monophosphate <=> ADP + Thiamin diphosphate (R00617, EC 2.7.4.16). Catalysed by thiamine-monophosphate kinase: thiL_1 (ENKNEFLB_01354).

Molybdenum cofactor biosynthesis, GTP => molybdenum cofactor (module M00880, partly present)
1. GTP => (8S)-3',8-Cyclo-7,8-dihydroguanosine 5'-triphosphate. GTP + S-Adenosyl-L-methionine + Reduced acceptor <=> (8S)-3',8-Cyclo-7,8-dihydroguanosine 5'-triphosphate + 5'-Deoxyadenosine + L-Methionine + Acceptor (R09394, EC 4.1.99.22). Catalysed by GTP 3',8-cyclase: moaA (ENKNEFLB_02476).
2. (8S)-3',8-Cyclo-7,8-dihydroguanosine 5'-triphosphate => Precursor Z. (8S)-3',8-Cyclo-7,8-dihydroguanosine 5'-triphosphate + H2O <=> Precursor Z + Diphosphate (R11372, EC 4.6.1.17). Catalysed by cyclic pyranopterin monophosphate synthase: moaC2 (ENKNEFLB_04009).
3. Precursor Z => Molybdopterin. Precursor Z + 2 Thiocarboxy-[sulfur-carrier protein] <=> Molybdopterin + 2 Sulfur-carrier protein (R09395, EC 2.8.1.12). Catalysed by molybdopterin synthase catalytic subunit: moaE1 (ENKNEFLB_03238).
4. Molybdopterin => Adenylated molybdopterin. Reaction R09726. No gene is listed for this step.
5. Adenylated molybdopterin => Molybdoenzyme molybdenum cofactor. Adenylated molybdopterin + Molybdate <=> Molybdoenzyme molybdenum cofactor + AMP + H2O (R09735, EC 2.10.1.1). Catalysed by molybdopterin molybdotransferase: moaE2 (ENKNEFLB_04010).

C1-unit interconversion, prokaryotes (module M00140, partly present)
1. Tetrahydrofolate => 5,10-Methylenetetrahydrofolate. 5,10-Methylenetetrahydrofolate + Glycine + H2O <=> Tetrahydrofolate + L-Serine (R00945, EC 2.1.2.1). Catalysed by glycine hydroxymethyltransferase: glyA (ENKNEFLB_02910).
2. 5,10-Methylenetetrahydrofolate <=> 5,10-Methenyltetrahydrofolate. 5,10-Methylenetetrahydrofolate + NADP+ <=> 5,10-Methenyltetrahydrofolate + NADPH (R01220, EC 1.5.1.5). Catalysed by methylenetetrahydrofolate dehydrogenase (NADP+) / methenyltetrahydrofolate cyclohydrolase: folD (ENKNEFLB_01181).
3. 5,10-Methenyltetrahydrofolate <=> 10-Formyltetrahydrofolate. 5,10-Methenyltetrahydrofolate + H2O <=> 10-Formyltetrahydrofolate + H+ (R01655, EC 3.5.4.9). Catalysed by methylenetetrahydrofolate dehydrogenase (NADP+) / methenyltetrahydrofolate cyclohydrolase: folD.
4. 10-Formyltetrahydrofolate => Tetrahydrofolate. Reaction R00943. No gene is listed for this step.

Further reactions
  Cobalt-sirohydrochlorin => Cobalt-factor III. Cobalt-sirohydrochlorin + S-Adenosyl-L-methionine <=> Cobalt-factor III + S-Adenosyl-L-homocysteine (R05808, EC 2.1.1.151). Catalysed by precorrin-2 C20-methyltransferase / precorrin-3B C17-methyltransferase: cobIJ_1, cobIJ_2.
  Cobalt-precorrin 4 => Cobalt-precorrin 5A. Cobalt-precorrin 4 + S-Adenosyl-L-methionine <=> Cobalt-precorrin 5A + S-Adenosyl-L-homocysteine (R05810, EC 2.1.1.271). Catalysed by precorrin-4/cobalt-precorrin-4 C11-methyltransferase: cobM_1, cobM_2.
  Cobalt-precorrin 6 => Cobalt-dihydro-precorrin 6. Cobalt-precorrin 6 + NADH + H+ <=> Cobalt-dihydro-precorrin 6 + NAD+ (R05812, EC 1.3.1.106). Catalysed by precorrin-6A/cobalt-precorrin-6A reductase: cobK_1, cobK_2.
  Cobalt-dihydro-precorrin 6 => Cobalt-precorrin 7. Cobalt-dihydro-precorrin 6 + S-Adenosyl-L-methionine <=> Cobalt-precorrin 7 + S-Adenosyl-L-homocysteine + CO2 (R07774, EC 2.1.1.196). Catalysed by precorrin-6B C5,15-methyltransferase / cobalt-precorrin-6B C5,C15-methyltransferase: cobL.
  Cobalt-precorrin 7 => Cobalt-precorrin 8. Cobalt-precorrin 7 + S-Adenosyl-L-methionine <=> Cobalt-precorrin 8 + S-Adenosyl-L-homocysteine (R07775, EC 2.1.1.289). Catalysed by precorrin-6B C5,15-methyltransferase / cobalt-precorrin-6B C5,C15-methyltransferase: cobL.
  Cobalt-precorrin 8 <=> Cobyrinate (R05814, EC 5.4.99.60). Catalysed by precorrin-8X/cobalt-precorrin-8 methylmutase: cobH_1, cobH_2.
  Cobyrinate => Cob(II)yrinate a,c diamide. Cobyrinate + 2 L-Glutamine + 2 ATP + 2 H2O <=> Cob(II)yrinate a,c diamide + 2 L-Glutamate + 2 ADP + 2 Orthophosphate (R05815, EC 6.3.5.11). Catalysed by cobyrinic acid a,c-diamide synthase: cobB_1, cobB_3.
  Malonyl-[acp] methyl ester => 3-Ketoglutaryl-[acp] methyl ester. Malonyl-[acp] methyl ester + Malonyl-[acyl-carrier protein] <=> 3-Ketoglutaryl-[acp] methyl ester + CO2 + Acyl-carrier protein (R10115, EC 2.3.1.179). Catalysed by 3-oxoacyl-[acyl-carrier-protein] synthase II: fabF (ENKNEFLB_02680).
  3-Ketoglutaryl-[acp] methyl ester => 3-Hydroxyglutaryl-[acp] methyl ester. 3-Ketoglutaryl-[acp] methyl ester + NADPH + H+ <=> 3-Hydroxyglutaryl-[acp] methyl ester + NADP+ (R10116, EC 1.1.1.100). Catalysed by 3-oxoacyl-[acyl-carrier protein] reductase: fabG1 (ENKNEFLB_02472), fabG_7 (ENKNEFLB_02562), novJ (ENKNEFLB_03503).
  Glutaryl-[acp] methyl ester => 3-Ketopimeloyl-[acp] methyl ester. Glutaryl-[acp] methyl ester + Malonyl-[acyl-carrier protein] <=> 3-Ketopimeloyl-[acp] methyl ester + CO2 + Acyl-carrier protein (R10119, EC 2.3.1.179). Catalysed by 3-oxoacyl-[acyl-carrier-protein] synthase II: fabF.
  3-Ketopimeloyl-[acp] methyl ester => 3-Hydroxypimeloyl-[acp] methyl ester. 3-Ketopimeloyl-[acp] methyl ester + NADPH + H+ <=> 3-Hydroxypimeloyl-[acp] methyl ester + NADP+ (R10120, EC 1.1.1.100). Catalysed by 3-oxoacyl-[acyl-carrier protein] reductase: fabG1, fabG_7, novJ.
  2-Methoxy-6-all-trans-polyprenyl-1,4-benzoquinol => 5-Methoxy-2-methyl-3-(all-trans-polyprenyl)benzene-1,4-diol. S-Adenosyl-L-methionine + 2-Methoxy-6-all-trans-polyprenyl-1,4-benzoquinol <=> S-Adenosyl-L-homocysteine + 5-Methoxy-2-methyl-3-(all-trans-polyprenyl)benzene-1,4-diol (R09737, EC 2.1.1.201). Catalysed by demethylmenaquinone methyltransferase / 2-methoxy-6-polyprenyl-1,4-benzoquinol methylase: menG_3.
  3-Hydroxy-L-kynurenine => 3-Hydroxyanthranilate. 3-Hydroxy-L-kynurenine + H2O <=> 3-Hydroxyanthranilate + L-Alanine (R02668, EC 3.7.1.3). Catalysed by kynureninase: kynU (ENKNEFLB_01283).
  D-Fructose 6-phosphate => D-Mannose 6-phosphate. D-Mannose 6-phosphate <=> D-Fructose 6-phosphate (R00772, EC 5.3.1.8). Catalysed by mannose-6-phosphate isomerase: manA_1 (ENKNEFLB_00804).
  D-Glucose 1-phosphate => UDP-glucose. UTP + D-Glucose 1-phosphate <=> Diphosphate + UDP-glucose (R00289, EC 2.7.7.9). Catalysed by UTP--glucose-1-phosphate uridylyltransferase: ENKNEFLB_04011.
  UDP-glucose => UDP-glucuronate. UDP-glucose + H2O + 2 NAD+ <=> UDP-glucuronate + 2 NADH + 2 H+ (R00286, EC 1.1.1.22). Catalysed by UDPglucose 6-dehydrogenase: rkpK_1 (ENKNEFLB_00801), rkpK_2 (ENKNEFLB_04372).
  2-Oxo-3-hydroxy-4-phosphobutanoate <=> O-Phospho-4-hydroxy-L-threonine. O-Phospho-4-hydroxy-L-threonine + 2-Oxoglutarate <=> 2-Oxo-3-hydroxy-4-phosphobutanoate + L-Glutamate (R05085, EC 2.6.1.52). Catalysed by phosphoserine aminotransferase: serC (ENKNEFLB_04046).
  Pyridoxine phosphate => Pyridoxal phosphate. Pyridoxine phosphate + Oxygen <=> Hydrogen peroxide + Pyridoxal phosphate (R00278, EC 1.4.3.5). Catalysed by pyridoxamine 5'-phosphate oxidase: pdxH (ENKNEFLB_04040).
  (2S)-2-Phospholactate => (2S)-Lactyl-2-diphospho-5'-guanosine. (2S)-2-Phospholactate + GTP <=> (2S)-Lactyl-2-diphospho-5'-guanosine + Diphosphate (R09397, EC 2.7.7.68). Catalysed by 2-phospho-L-lactate/phosphoenolpyruvate guanylyltransferase: cofC (ENKNEFLB_01346).
  (2S)-Lactyl-2-diphospho-5'-guanosine + 7,8-Didemethyl-8-hydroxy-5-deazariboflavin => Coenzyme F420-0. 7,8-Didemethyl-8-hydroxy-5-deazariboflavin + (2S)-Lactyl-2-diphospho-5'-guanosine <=> Coenzyme F420-0 + GMP (R09398, EC 2.7.8.28). Catalysed by LPPG:FO 2-phospho-L-lactate transferase: cofD (ENKNEFLB_03314).
  6-Amino-6-deoxyfutalosine => Futalosine. 6-Amino-6-deoxyfutalosine + H2O <=> Futalosine + Ammonia (R10695, EC 3.5.4.40). Catalysed by aminodeoxyfutalosine deaminase: add2_1 (ENKNEFLB_03425).
  (2R)-O-Phospho-3-sulfolactate => (2R)-3-Sulfolactate. (2R)-O-Phospho-3-sulfolactate + H2O <=> (2R)-3-Sulfolactate + Orthophosphate (R05789, EC 3.1.3.71). Catalysed by 2-phosphosulfolactate phosphatase: comB (ENKNEFLB_00083), ENKNEFLB_00084.
  3-Aminopropanal => beta-Alanine. 3-Aminopropanal + NAD+ + H2O <=> beta-Alanine + NADH + H+ (R00904, EC 1.2.1.3). Catalysed by aldehyde dehydrogenase (NAD+): aldA (ENKNEFLB_01215).
  L-Glutamate => gamma-L-Glutamyl-L-cysteine. ATP + L-Glutamate + L-Cysteine <=> ADP + Orthophosphate + gamma-L-Glutamyl-L-cysteine (R00894, EC 6.3.2.2). Catalysed by glutamate---cysteine ligase: egtA (ENKNEFLB_01974).
  D-Ribose 5-phosphate + D-Glyceraldehyde 3-phosphate + L-Glutamine => Pyridoxal phosphate. D-Ribose 5-phosphate + D-Glyceraldehyde 3-phosphate + L-Glutamine <=> Pyridoxal phosphate + L-Glutamate + 3 H2O + Orthophosphate (R10089, EC 4.3.3.6). Catalysed by pyridoxal 5'-phosphate synthase pdxS subunit: pdxS (ENKNEFLB_02790); pyridoxal 5'-phosphate synthase pdxT subunit: pdxT (ENKNEFLB_02788).
  Chorismate => 4-Amino-4-deoxychorismate. Chorismate + L-Glutamine <=> 4-Amino-4-deoxychorismate + L-Glutamate (R01716, EC 2.6.1.85). Catalysed by para-aminobenzoate synthetase component I: pabB (ENKNEFLB_04324).
  Phylloquinone => Phylloquinol. Phylloquinone + NADH + H+ <=> Phylloquinol + NAD+ (R03816, EC 1.6.5.2). Catalysed by NAD(P)H dehydrogenase (quinone): ENKNEFLB_03339; NAD(P)H dehydrogenase (quinone): qorB (ENKNEFLB_03808), azoB (ENKNEFLB_04134).
  Heme => Heme O. Heme + H2O + trans,trans-Farnesyl diphosphate <=> Heme O + Diphosphate (R07411, EC 2.5.1.141). Catalysed by heme o synthase: ctaB (ENKNEFLB_02498).
  Heme O => Heme A. Heme O + H2O + 2 Acceptor <=> Heme A + 2 Reduced acceptor (R07412, EC 1.17.99.9). Catalysed by heme a synthase: ctaA (ENKNEFLB_02497).
  GTP => 7,8-Dihydroneopterin 3'-triphosphate. GTP + H2O <=> 7,8-Dihydroneopterin 3'-triphosphate + Formate (R00424, EC 3.5.4.16). Catalysed by GTP cyclohydrolase IA: folE.
  4-Methyl-5-(2-phosphooxyethyl)thiazole + 4-Amino-5-hydroxymethyl-2-methylpyrimidine diphosphate => Thiamin monophosphate. 4-Amino-5-hydroxymethyl-2-methylpyrimidine diphosphate + 4-Methyl-5-(2-phosphooxyethyl)thiazole <=> Diphosphate + Thiamin monophosphate (R03223, EC 2.5.1.3). Catalysed by thiamine-phosphate pyrophosphorylase: thiE_1.
  Menaquinone => Menaquinol. Menaquinone + H+ + NADH <=> Menaquinol + NAD+ (R02964, EC 1.6.5.2). Catalysed by NAD(P)H dehydrogenase (quinone): ENKNEFLB_03339; NAD(P)H dehydrogenase (quinone): qorB, azoB.
  NAD+ => NADP+. ATP + NAD+ <=> ADP + NADP+ (R00104, EC 2.7.1.23). Catalysed by NAD+ kinase: ppnK_1 (ENKNEFLB_02052).
  Dihydrofolate <=> Folate. Dihydrofolate + NAD+ <=> Folate + NADH + H+ (R02235, EC 1.5.1.3). Catalysed by dihydrofolate reductase: dhfrIII.
  Folate => Tetrahydrofolate. Tetrahydrofolate + 2 NAD+ <=> Folate + 2 NADH + 2 H+ (R00937, EC 1.5.1.3). Catalysed by dihydrofolate reductase: dhfrIII.
  Tetrahydrofolate <=> THF-L-glutamate. ATP + Tetrahydrofolate + L-Glutamate <=> ADP + Orthophosphate + THF-L-glutamate (R00942, EC 6.3.2.17). Catalysed by dihydrofolate synthase / folylpolyglutamate synthase: folC.
  Folate => Tetrahydrofolate. Tetrahydrofolate + 2 NADP+ <=> Folate + 2 NADPH + 2 H+ (R00940, EC 1.5.1.3). Catalysed by dihydrofolate reductase: dhfrIII.
  Dihydrofolate <=> Folate. Dihydrofolate + NADP+ <=> Folate + NADPH + H+ (R02236, EC 1.5.1.3). Catalysed by dihydrofolate reductase: dhfrIII.
  4-Amino-5-hydroxymethyl-2-methylpyrimidine => 4-Amino-2-methyl-5-(phosphooxymethyl)pyrimidine. ATP + 4-Amino-5-hydroxymethyl-2-methylpyrimidine <=> ADP + 4-Amino-2-methyl-5-(phosphooxymethyl)pyrimidine (R03471, EC 2.7.1.49). Catalysed by hydroxymethylpyrimidine/phosphomethylpyrimidine kinase: thiD.
  Enzyme N6-(dihydrolipoyl)lysine <=> Enzyme N6-(lipoyl)lysine. Enzyme N6-(dihydrolipoyl)lysine + NAD+ <=> Enzyme N6-(lipoyl)lysine + NADH + H+ (R07618, EC 1.8.1.4). Catalysed by dihydrolipoyl dehydrogenase: lpdC (ENKNEFLB_01225), pdhD (ENKNEFLB_02973).
  Pyridoxal <=> Pyridoxal phosphate. ATP + Pyridoxal <=> ADP + Pyridoxal phosphate (R00174, EC 2.7.1.35). Catalysed by pyridoxine kinase: pdxY (ENKNEFLB_00932).
  L-Methionine => S-Adenosyl-L-methionine. Orthophosphate + Diphosphate + S-Adenosyl-L-methionine <=> ATP + L-Methionine + H2O (R00177, EC 2.5.1.6). Catalysed by S-adenosylmethionine synthetase: metK (ENKNEFLB_02734).
  Nicotinamide => Nicotinate. Nicotinamide + H2O <=> Nicotinate + Ammonia (R01268, EC 3.5.1.19). Catalysed by nicotinamidase/pyrazinamidase: pncA (ENKNEFLB_02934).
  Nicotinate => Nicotinate D-ribonucleotide. Nicotinate D-ribonucleotide + Diphosphate + ADP + Orthophosphate <=> Nicotinate + 5-Phospho-alpha-D-ribose 1-diphosphate + ATP + H2O + H+ (R01724, EC 6.3.4.21). Catalysed by nicotinate phosphoribosyltransferase: pncB1 (ENKNEFLB_02933).
  Cob(I)alamin => Cobamide coenzyme. ATP + Cob(I)alamin <=> Triphosphate + Cobamide coenzyme (R01492, EC 2.5.1.17). Catalysed by cob(I)alamin adenosyltransferase: ENKNEFLB_01639, ENKNEFLB_01861; cob(I)alamin adenosyltransferase: btuR_1, btuR_2.
  Pyridoxine <=> Pyridoxine phosphate. ATP + Pyridoxine <=> ADP + Pyridoxine phosphate (R01909, EC 2.7.1.35). Catalysed by pyridoxine kinase: pdxY.
  3-(4-Hydroxyphenyl)pyruvate => Homogentisate. 3-(4-Hydroxyphenyl)pyruvate + Oxygen <=> Homogentisate + CO2 (R02521, EC 1.13.11.27). Catalysed by 4-hydroxyphenylpyruvate dioxygenase: hpd_2 (ENKNEFLB_03494).
  L-Cysteine => [Enzyme]-S-sulfanylcysteine. [Enzyme]-cysteine + L-Cysteine <=> [Enzyme]-S-sulfanylcysteine + L-Alanine (R07460, EC 2.8.1.7). Catalysed by cysteine desulfurase: iscS_1 (ENKNEFLB_01498), iscS_2 (ENKNEFLB_03351).
  Reduced FMN => Dimethylbenzimidazole. Reduced FMN + Oxygen <=> Dimethylbenzimidazole + D-Erythrose 4-phosphate + H2O (R09083, EC 1.13.11.79). Catalysed by 5,6-dimethylbenzimidazole synthase: bluB_1 (ENKNEFLB_00275).
  7,8-Dihydrobiopterin => Tetrahydrobiopterin. Tetrahydrobiopterin + NADP+ <=> 7,8-Dihydrobiopterin + NADPH + H+ (R11765, EC 1.5.1.3). Catalysed by dihydrofolate reductase: dhfrIII.
  THF-polyglutamate <=> THF-polyglutamate. ATP + THF-polyglutamate(n) + L-Glutamate <=> ADP + Orthophosphate + THF-polyglutamate(n+1) (R04241, EC 6.3.2.17). Catalysed by dihydrofolate synthase / folylpolyglutamate synthase: folC.

Modules complete in this genome
  Tetrahydrofolate biosynthesis, GTP => THF (M00126)
  Adenine ribonucleotide biosynthesis, IMP => ADP,ATP (M00049)
  Pyrimidine ribonucleotide biosynthesis, UMP => UDP/UTP,CDP/CTP (M00052)
  NAD biosynthesis, aspartate => quinolinate => NAD (M00115)
  Pantothenate biosynthesis, valine/L-aspartate => pantothenate (M00119)
  Coenzyme A biosynthesis, pantothenate => CoA (M00120)
  Cobalamin biosynthesis, cobyrinate a,c-diamide => cobalamin (M00122)
  Siroheme biosynthesis, glutamyl-tRNA => siroheme (M00846)
  Lipoic acid biosynthesis, plants and bacteria, octanoyl-ACP => dihydrolipoyl-E2/H (M00881)
  Heme biosynthesis, bacteria, glutamyl-tRNA => coproporphyrin III => heme (M00926)
  Pyridoxal phosphate biosynthesis, R5P + glyceraldehyde-3P + glutamine => pyridoxal-P (M00916)
